A KEGG organism pathway
Organism: Paraburkholderia aromaticivorans (Prokaryotes > Bacteria > Betaproteobacteria > Paraburkholderia)
The steps and any description are KEGG's general ones. This genome's genes are matched to them by orthology.

Reaction sequence 1:
(1) Acetyl-[acyl-carrier protein] + Malonyl-[acyl-carrier protein] => Acetoacetyl-[acp]. Acetyl-[acyl-carrier protein] + Malonyl-[acyl-carrier protein] <=> Acetoacetyl-[acp] + CO2 + Acyl-carrier protein (R04355, EC 2.3.1.179, 2.3.1.41). Catalysed by 3-oxoacyl-[acyl-carrier-protein] synthase I: CJU94_09690, CJU94_09710; 3-oxoacyl-[acyl-carrier-protein] synthase II: CJU94_09705, fabF (CJU94_10400).
(2) Acetoacetyl-[acp] => (3R)-3-Hydroxybutanoyl-[acyl-carrier protein]. (3R)-3-Hydroxybutanoyl-[acyl-carrier protein] + NADP+ <=> Acetoacetyl-[acp] + NADPH + H+ (R04533, EC 1.1.1.100). Catalysed by 3-oxoacyl-[acyl-carrier protein] reductase: fabG (CJU94_00805), CJU94_09700, fabG (CJU94_10390), CJU94_14525, CJU94_14605, CJU94_16745, CJU94_17950, CJU94_18750, CJU94_29840, CJU94_39925, CJU94_39930.
(3) (3R)-3-Hydroxybutanoyl-[acyl-carrier protein] => But-2-enoyl-[acyl-carrier protein]. (3R)-3-Hydroxybutanoyl-[acyl-carrier protein] <=> But-2-enoyl-[acyl-carrier protein] + H2O (R04428, EC 4.2.1.59). Catalysed by 3-hydroxyacyl-[acyl-carrier-protein] dehydratase: fabZ (CJU94_12920), fabZ (CJU94_33225).
(4) But-2-enoyl-[acyl-carrier protein] => Butyryl-[acp]. Butyryl-[acp] + NAD+ <=> But-2-enoyl-[acyl-carrier protein] + NADH + H+ (R04429, EC 1.3.1.9). Catalysed by enoyl-[acyl-carrier protein] reductase I: CJU94_12615, CJU94_15695, CJU94_27595; enoyl-[acyl-carrier protein] reductase / trans-2-enoyl-CoA reductase (NAD+): CJU94_14980. Alternatively: Butyryl-[acp] + NADP+ <=> But-2-enoyl-[acyl-carrier protein] + NADPH + H+ (R04430, EC 1.3.1.10). Catalysed by enoyl-[acyl-carrier protein] reductase I: CJU94_12615, CJU94_15695, CJU94_27595.
(5) Butyryl-[acp] + Malonyl-[acyl-carrier protein] => 3-Oxohexanoyl-[acp]. Butyryl-[acp] + Malonyl-[acyl-carrier protein] <=> 3-Oxohexanoyl-[acp] + CO2 + Acyl-carrier protein (R04952, EC 2.3.1.179, 2.3.1.41). Catalysed by 3-oxoacyl-[acyl-carrier-protein] synthase I: CJU94_09690, CJU94_09710; 3-oxoacyl-[acyl-carrier-protein] synthase II: CJU94_09705, fabF.
(6) 3-Oxohexanoyl-[acp] => (3R)-3-Hydroxyhexanoyl-[acyl-carrier protein]. (3R)-3-Hydroxyhexanoyl-[acyl-carrier protein] + NADP+ <=> 3-Oxohexanoyl-[acp] + NADPH + H+ (R04953, EC 1.1.1.100). Catalysed by 3-oxoacyl-[acyl-carrier protein] reductase: fabG, CJU94_09700, CJU94_14525, CJU94_14605, CJU94_16745, CJU94_17950, CJU94_18750, CJU94_29840, CJU94_39925, CJU94_39930.
(7) (3R)-3-Hydroxyhexanoyl-[acyl-carrier protein] => trans-Hex-2-enoyl-[acp]. (3R)-3-Hydroxyhexanoyl-[acyl-carrier protein] <=> trans-Hex-2-enoyl-[acp] + H2O (R04954, EC 4.2.1.59). Catalysed by 3-hydroxyacyl-[acyl-carrier-protein] dehydratase: fabZ.
(8) trans-Hex-2-enoyl-[acp] => Hexanoyl-[acp]. Hexanoyl-[acp] + NAD+ <=> trans-Hex-2-enoyl-[acp] + NADH + H+ (R04955, EC 1.3.1.9). Catalysed by enoyl-[acyl-carrier protein] reductase I: CJU94_12615, CJU94_15695, CJU94_27595; enoyl-[acyl-carrier protein] reductase / trans-2-enoyl-CoA reductase (NAD+): CJU94_14980. Alternatively: Hexanoyl-[acp] + NADP+ <=> trans-Hex-2-enoyl-[acp] + NADPH + H+ (R04956, EC 1.3.1.10). Catalysed by enoyl-[acyl-carrier protein] reductase I: CJU94_12615, CJU94_15695, CJU94_27595.
(9) Hexanoyl-[acp] + Malonyl-[acyl-carrier protein] => 3-Oxooctanoyl-[acp]. Hexanoyl-[acp] + Malonyl-[acyl-carrier protein] <=> 3-Oxooctanoyl-[acp] + CO2 + Acyl-carrier protein (R04957, EC 2.3.1.179, 2.3.1.41). Catalysed by 3-oxoacyl-[acyl-carrier-protein] synthase I: CJU94_09690, CJU94_09710; 3-oxoacyl-[acyl-carrier-protein] synthase II: CJU94_09705, fabF.
(10) 3-Oxooctanoyl-[acp] => (3R)-3-Hydroxyoctanoyl-[acyl-carrier protein]. (3R)-3-Hydroxyoctanoyl-[acyl-carrier protein] + NADP+ <=> 3-Oxooctanoyl-[acp] + NADPH + H+ (R04536, EC 1.1.1.100). Catalysed by 3-oxoacyl-[acyl-carrier protein] reductase: fabG, CJU94_09700, CJU94_14525, CJU94_14605, CJU94_16745, CJU94_17950, CJU94_18750, CJU94_29840, CJU94_39925, CJU94_39930.
(11) (3R)-3-Hydroxyoctanoyl-[acyl-carrier protein] => trans-Oct-2-enoyl-[acp]. (3R)-3-Hydroxyoctanoyl-[acyl-carrier protein] <=> trans-Oct-2-enoyl-[acp] + H2O (R04537, EC 4.2.1.59). Catalysed by 3-hydroxyacyl-[acyl-carrier-protein] dehydratase: fabZ.
(12) trans-Oct-2-enoyl-[acp] => Octanoyl-[acp]. Octanoyl-[acp] + NAD+ <=> trans-Oct-2-enoyl-[acp] + NADH + H+ (R04958, EC 1.3.1.9). Catalysed by enoyl-[acyl-carrier protein] reductase I: CJU94_12615, CJU94_15695, CJU94_27595; enoyl-[acyl-carrier protein] reductase / trans-2-enoyl-CoA reductase (NAD+): CJU94_14980. Alternatively: Octanoyl-[acp] + NADP+ <=> trans-Oct-2-enoyl-[acp] + NADPH + H+ (R04959, EC 1.3.1.10). Catalysed by enoyl-[acyl-carrier protein] reductase I: CJU94_12615, CJU94_15695, CJU94_27595.
(13) Octanoyl-[acp] + Malonyl-[acyl-carrier protein] => 3-Oxodecanoyl-[acp]. Octanoyl-[acp] + Malonyl-[acyl-carrier protein] <=> 3-Oxodecanoyl-[acp] + CO2 + Acyl-carrier protein (R04960, EC 2.3.1.179, 2.3.1.41). Catalysed by 3-oxoacyl-[acyl-carrier-protein] synthase I: CJU94_09690, CJU94_09710; 3-oxoacyl-[acyl-carrier-protein] synthase II: CJU94_09705, fabF.
(14) 3-Oxodecanoyl-[acp] => (3R)-3-Hydroxydecanoyl-[acyl-carrier protein]. (3R)-3-Hydroxydecanoyl-[acyl-carrier protein] + NADP+ <=> 3-Oxodecanoyl-[acp] + NADPH (R04534, EC 1.1.1.100). Catalysed by 3-oxoacyl-[acyl-carrier protein] reductase: fabG, CJU94_09700, CJU94_14525, CJU94_14605, CJU94_16745, CJU94_17950, CJU94_18750, CJU94_29840, CJU94_39925, CJU94_39930.
(15) (3R)-3-Hydroxydecanoyl-[acyl-carrier protein] => trans-Dec-2-enoyl-[acp]. (3R)-3-Hydroxydecanoyl-[acyl-carrier protein] <=> trans-Dec-2-enoyl-[acp] + H2O (R04535, EC 4.2.1.59). Catalysed by 3-hydroxyacyl-[acyl-carrier-protein] dehydratase: fabZ.
(16) trans-Dec-2-enoyl-[acp] => Decanoyl-[acp]. Decanoyl-[acp] + NAD+ <=> trans-Dec-2-enoyl-[acp] + NADH + H+ (R04961, EC 1.3.1.9). Catalysed by enoyl-[acyl-carrier protein] reductase I: CJU94_12615, CJU94_15695, CJU94_27595; enoyl-[acyl-carrier protein] reductase / trans-2-enoyl-CoA reductase (NAD+): CJU94_14980. Alternatively: Decanoyl-[acp] + NADP+ <=> trans-Dec-2-enoyl-[acp] + NADPH + H+ (R04962, EC 1.3.1.10). Catalysed by enoyl-[acyl-carrier protein] reductase I: CJU94_12615, CJU94_15695, CJU94_27595.
(17) Decanoyl-[acp] + Malonyl-[acyl-carrier protein] => 3-Oxododecanoyl-[acp]. Decanoyl-[acp] + Malonyl-[acyl-carrier protein] <=> 3-Oxododecanoyl-[acp] + CO2 + Acyl-carrier protein (R04963, EC 2.3.1.179, 2.3.1.41). Catalysed by 3-oxoacyl-[acyl-carrier-protein] synthase I: CJU94_09690, CJU94_09710; 3-oxoacyl-[acyl-carrier-protein] synthase II: CJU94_09705, fabF.
(18) 3-Oxododecanoyl-[acp] => (3R)-3-Hydroxydodecanoyl-[acyl-carrier protein]. (3R)-3-Hydroxydodecanoyl-[acyl-carrier protein] + NADP+ <=> 3-Oxododecanoyl-[acp] + NADPH + H+ (R04964, EC 1.1.1.100). Catalysed by 3-oxoacyl-[acyl-carrier protein] reductase: fabG, CJU94_09700, CJU94_14525, CJU94_14605, CJU94_16745, CJU94_17950, CJU94_18750, CJU94_29840, CJU94_39925, CJU94_39930.
(19) (3R)-3-Hydroxydodecanoyl-[acyl-carrier protein] => trans-Dodec-2-enoyl-[acp]. (3R)-3-Hydroxydodecanoyl-[acyl-carrier protein] <=> trans-Dodec-2-enoyl-[acp] + H2O (R04965, EC 4.2.1.59). Catalysed by 3-hydroxyacyl-[acyl-carrier-protein] dehydratase: fabZ.
(20) trans-Dodec-2-enoyl-[acp] => Dodecanoyl-[acyl-carrier protein]. Dodecanoyl-[acyl-carrier protein] + NAD+ <=> trans-Dodec-2-enoyl-[acp] + NADH + H+ (R04724, EC 1.3.1.9). Catalysed by enoyl-[acyl-carrier protein] reductase I: CJU94_12615, CJU94_15695, CJU94_27595; enoyl-[acyl-carrier protein] reductase / trans-2-enoyl-CoA reductase (NAD+): CJU94_14980. Alternatively: Dodecanoyl-[acyl-carrier protein] + NADP+ <=> trans-Dodec-2-enoyl-[acp] + NADPH + H+ (R04725, EC 1.3.1.10). Catalysed by enoyl-[acyl-carrier protein] reductase I: CJU94_12615, CJU94_15695, CJU94_27595.
(21) Dodecanoyl-[acyl-carrier protein] + Malonyl-[acyl-carrier protein] => 3-Oxotetradecanoyl-[acp]. Dodecanoyl-[acyl-carrier protein] + Malonyl-[acyl-carrier protein] <=> 3-Oxotetradecanoyl-[acp] + CO2 + Acyl-carrier protein (R04726, EC 2.3.1.179, 2.3.1.41). Catalysed by 3-oxoacyl-[acyl-carrier-protein] synthase I: CJU94_09690, CJU94_09710; 3-oxoacyl-[acyl-carrier-protein] synthase II: CJU94_09705, fabF.
(22) 3-Oxotetradecanoyl-[acp] => (3R)-3-Hydroxytetradecanoyl-[acyl-carrier protein]. (3R)-3-Hydroxytetradecanoyl-[acyl-carrier protein] + NADP+ <=> 3-Oxotetradecanoyl-[acp] + NADPH + H+ (R04566, EC 1.1.1.100). Catalysed by 3-oxoacyl-[acyl-carrier protein] reductase: fabG, CJU94_09700, CJU94_14525, CJU94_14605, CJU94_16745, CJU94_17950, CJU94_18750, CJU94_29840, CJU94_39925, CJU94_39930.
(23) (3R)-3-Hydroxytetradecanoyl-[acyl-carrier protein] => trans-Tetradec-2-enoyl-[acp]. (3R)-3-Hydroxytetradecanoyl-[acyl-carrier protein] <=> trans-Tetradec-2-enoyl-[acp] + H2O (R04568, EC 4.2.1.59). Catalysed by 3-hydroxyacyl-[acyl-carrier-protein] dehydratase: fabZ.
(24) trans-Tetradec-2-enoyl-[acp] => Tetradecanoyl-[acp]. Tetradecanoyl-[acp] + NAD+ <=> trans-Tetradec-2-enoyl-[acp] + NADH + H+ (R04966, EC 1.3.1.9). Catalysed by enoyl-[acyl-carrier protein] reductase I: CJU94_12615, CJU94_15695, CJU94_27595; enoyl-[acyl-carrier protein] reductase / trans-2-enoyl-CoA reductase (NAD+): CJU94_14980. Alternatively: Tetradecanoyl-[acp] + NADP+ <=> trans-Tetradec-2-enoyl-[acp] + NADPH + H+ (R04967, EC 1.3.1.10). Catalysed by enoyl-[acyl-carrier protein] reductase I: CJU94_12615, CJU94_15695, CJU94_27595.
(25) Tetradecanoyl-[acp] + Malonyl-[acyl-carrier protein] => 3-Oxohexadecanoyl-[acp]. Tetradecanoyl-[acp] + Malonyl-[acyl-carrier protein] <=> 3-Oxohexadecanoyl-[acp] + CO2 + Acyl-carrier protein (R04968, EC 2.3.1.179, 2.3.1.41). Catalysed by 3-oxoacyl-[acyl-carrier-protein] synthase I: CJU94_09690, CJU94_09710; 3-oxoacyl-[acyl-carrier-protein] synthase II: CJU94_09705, fabF.
(26) 3-Oxohexadecanoyl-[acp] => (3R)-3-Hydroxypalmitoyl-[acyl-carrier protein]. (3R)-3-Hydroxypalmitoyl-[acyl-carrier protein] + NADP+ <=> 3-Oxohexadecanoyl-[acp] + NADPH + H+ (R04543, EC 1.1.1.100). Catalysed by 3-oxoacyl-[acyl-carrier protein] reductase: fabG, CJU94_09700, CJU94_14525, CJU94_14605, CJU94_16745, CJU94_17950, CJU94_18750, CJU94_29840, CJU94_39925, CJU94_39930.
(27) (3R)-3-Hydroxypalmitoyl-[acyl-carrier protein] => trans-Hexadec-2-enoyl-[acp]. (3R)-3-Hydroxypalmitoyl-[acyl-carrier protein] <=> trans-Hexadec-2-enoyl-[acp] + H2O (R04544, EC 4.2.1.59). Catalysed by 3-hydroxyacyl-[acyl-carrier-protein] dehydratase: fabZ.
(28) trans-Hexadec-2-enoyl-[acp] => Hexadecanoyl-[acp]. Hexadecanoyl-[acp] + NAD+ <=> trans-Hexadec-2-enoyl-[acp] + NADH + H+ (R04969, EC 1.3.1.9). Catalysed by enoyl-[acyl-carrier protein] reductase I: CJU94_12615, CJU94_15695, CJU94_27595; enoyl-[acyl-carrier protein] reductase / trans-2-enoyl-CoA reductase (NAD+): CJU94_14980. Alternatively: Hexadecanoyl-[acp] + NADP+ <=> trans-Hexadec-2-enoyl-[acp] + NADPH + H+ (R04970, EC 1.3.1.10). Catalysed by enoyl-[acyl-carrier protein] reductase I: CJU94_12615, CJU94_15695, CJU94_27595.

Reaction sequence 2:
(1) Palmitoyl-CoA => trans-Hexadec-2-enoyl-CoA. Palmitoyl-CoA + FAD <=> trans-Hexadec-2-enoyl-CoA + FADH2 (R01279, EC 1.3.8.7, 1.3.8.8, 1.3.99.-). Catalysed by acyl-CoA dehydrogenase: CJU94_16625, CJU94_18405, CJU94_27895, CJU94_29780, CJU94_29805; long-chain-acyl-CoA dehydrogenase: CJU94_29860; acyl-CoA dehydrogenase: CJU94_16740.
(2) trans-Hexadec-2-enoyl-CoA <=> (S)-3-Hydroxyhexadecanoyl-CoA. (S)-3-Hydroxyhexadecanoyl-CoA <=> trans-Hexadec-2-enoyl-CoA + H2O (R04738, EC 4.2.1.17). Catalysed by enoyl-CoA hydratase: CJU94_07515.
(3) (S)-3-Hydroxyhexadecanoyl-CoA <=> 3-Oxopalmitoyl-CoA. (S)-3-Hydroxyhexadecanoyl-CoA + NAD+ <=> 3-Oxopalmitoyl-CoA + NADH + H+ (R04737, EC 1.1.1.35). Catalysed by 3-hydroxyacyl-CoA dehydrogenase: CJU94_02950, CJU94_11250, CJU94_15360.
(4) 3-Oxopalmitoyl-CoA <=> Tetradecanoyl-CoA + Acetyl-CoA. Tetradecanoyl-CoA + Acetyl-CoA <=> CoA + 3-Oxopalmitoyl-CoA (R03991, EC 2.3.1.16). Catalysed by acetyl-CoA acyltransferase: CJU94_15355, CJU94_02945.
(5) Tetradecanoyl-CoA => trans-Tetradec-2-enoyl-CoA. Tetradecanoyl-CoA + FAD <=> trans-Tetradec-2-enoyl-CoA + FADH2 (R03990, EC 1.3.8.7, 1.3.8.8, 1.3.99.-). Catalysed by acyl-CoA dehydrogenase: CJU94_16625, CJU94_18405, CJU94_27895, CJU94_29780, CJU94_29805; long-chain-acyl-CoA dehydrogenase: CJU94_29860; acyl-CoA dehydrogenase: CJU94_16740.
(6) trans-Tetradec-2-enoyl-CoA <=> (S)-3-Hydroxytetradecanoyl-CoA. (S)-3-Hydroxytetradecanoyl-CoA <=> trans-Tetradec-2-enoyl-CoA + H2O (R04740, EC 4.2.1.17). Catalysed by enoyl-CoA hydratase: CJU94_07515.
(7) (S)-3-Hydroxytetradecanoyl-CoA <=> 3-Oxotetradecanoyl-CoA. (S)-3-Hydroxytetradecanoyl-CoA + NAD+ <=> 3-Oxotetradecanoyl-CoA + NADH (R04739, EC 1.1.1.35). Catalysed by 3-hydroxyacyl-CoA dehydrogenase: CJU94_02950, CJU94_11250, CJU94_15360.
(8) 3-Oxotetradecanoyl-CoA <=> Lauroyl-CoA + Acetyl-CoA. Lauroyl-CoA + Acetyl-CoA <=> CoA + 3-Oxotetradecanoyl-CoA (R03858, EC 2.3.1.16). Catalysed by acetyl-CoA acyltransferase: CJU94_15355, CJU94_02945.
(9) Lauroyl-CoA => 2-trans-Dodecenoyl-CoA. Lauroyl-CoA + FAD <=> 2-trans-Dodecenoyl-CoA + FADH2 (R03857, EC 1.3.8.7, 1.3.8.8, 1.3.99.-). Catalysed by acyl-CoA dehydrogenase: CJU94_16625, CJU94_18405, CJU94_27895, CJU94_29780, CJU94_29805; long-chain-acyl-CoA dehydrogenase: CJU94_29860; acyl-CoA dehydrogenase: CJU94_16740.
(10) 2-trans-Dodecenoyl-CoA <=> (S)-3-Hydroxydodecanoyl-CoA. (S)-3-Hydroxydodecanoyl-CoA <=> 2-trans-Dodecenoyl-CoA + H2O (R04170, EC 4.2.1.17). Catalysed by enoyl-CoA hydratase: CJU94_07515.
(11) (S)-3-Hydroxydodecanoyl-CoA <=> 3-Oxododecanoyl-CoA. (S)-3-Hydroxydodecanoyl-CoA + NAD+ <=> 3-Oxododecanoyl-CoA + NADH + H+ (R04741, EC 1.1.1.35). Catalysed by 3-hydroxyacyl-CoA dehydrogenase: CJU94_02950, CJU94_11250, CJU94_15360.
(12) 3-Oxododecanoyl-CoA <=> Decanoyl-CoA + Acetyl-CoA. Decanoyl-CoA + Acetyl-CoA <=> CoA + 3-Oxododecanoyl-CoA (R04742, EC 2.3.1.16). Catalysed by acetyl-CoA acyltransferase: CJU94_15355, CJU94_02945.
(13) Decanoyl-CoA => trans-Dec-2-enoyl-CoA. Decanoyl-CoA + FAD <=> trans-Dec-2-enoyl-CoA + FADH2 (R04754, EC 1.3.8.7, 1.3.8.8, 1.3.99.-). Catalysed by acyl-CoA dehydrogenase: CJU94_16625, CJU94_18405, CJU94_27895, CJU94_29780, CJU94_29805; long-chain-acyl-CoA dehydrogenase: CJU94_29860; acyl-CoA dehydrogenase: CJU94_16740.
(14) trans-Dec-2-enoyl-CoA <=> (S)-Hydroxydecanoyl-CoA. (S)-Hydroxydecanoyl-CoA <=> trans-Dec-2-enoyl-CoA + H2O (R04744, EC 4.2.1.17). Catalysed by enoyl-CoA hydratase: CJU94_07515.
(15) (S)-Hydroxydecanoyl-CoA <=> 3-Oxodecanoyl-CoA. (S)-Hydroxydecanoyl-CoA + NAD+ <=> 3-Oxodecanoyl-CoA + NADH + H+ (R04743, EC 1.1.1.35). Catalysed by 3-hydroxyacyl-CoA dehydrogenase: CJU94_02950, CJU94_11250, CJU94_15360.
(16) 3-Oxodecanoyl-CoA <=> Octanoyl-CoA + Acetyl-CoA. Octanoyl-CoA + Acetyl-CoA <=> CoA + 3-Oxodecanoyl-CoA (R03778, EC 2.3.1.16). Catalysed by acetyl-CoA acyltransferase: CJU94_15355, CJU94_02945.
(17) Octanoyl-CoA => trans-Oct-2-enoyl-CoA. Octanoyl-CoA + FAD <=> trans-Oct-2-enoyl-CoA + FADH2 (R03777, EC 1.3.8.7, 1.3.8.8, 1.3.99.-). Catalysed by acyl-CoA dehydrogenase: CJU94_16625, CJU94_18405, CJU94_27895, CJU94_29780, CJU94_29805; long-chain-acyl-CoA dehydrogenase: CJU94_29860; acyl-CoA dehydrogenase: CJU94_16740.
(18) trans-Oct-2-enoyl-CoA <=> (S)-3-Hydroxyoctanoyl-CoA. (S)-3-Hydroxyoctanoyl-CoA <=> trans-Oct-2-enoyl-CoA + H2O (R04746, EC 4.2.1.17). Catalysed by enoyl-CoA hydratase: CJU94_07515.
(19) (S)-3-Hydroxyoctanoyl-CoA <=> 3-Oxooctanoyl-CoA. (S)-3-Hydroxyoctanoyl-CoA + NAD+ <=> 3-Oxooctanoyl-CoA + NADH + H+ (R04745, EC 1.1.1.35). Catalysed by 3-hydroxyacyl-CoA dehydrogenase: CJU94_02950, CJU94_11250, CJU94_15360.
(20) 3-Oxooctanoyl-CoA <=> Hexanoyl-CoA + Acetyl-CoA. Hexanoyl-CoA + Acetyl-CoA <=> CoA + 3-Oxooctanoyl-CoA (R04747, EC 2.3.1.16). Catalysed by acetyl-CoA acyltransferase: CJU94_15355, CJU94_02945.
(21) Hexanoyl-CoA => trans-Hex-2-enoyl-CoA. Hexanoyl-CoA + FAD <=> trans-Hex-2-enoyl-CoA + FADH2 (R04751, EC 1.3.8.1, 1.3.8.7, 1.3.8.8, 1.3.99.-). Catalysed by butyryl-CoA dehydrogenase: CJU94_04255; acyl-CoA dehydrogenase: CJU94_16625, CJU94_18405, CJU94_27895, CJU94_29780, CJU94_29805; long-chain-acyl-CoA dehydrogenase: CJU94_29860; acyl-CoA dehydrogenase: CJU94_16740.
(22) trans-Hex-2-enoyl-CoA <=> (S)-Hydroxyhexanoyl-CoA. (S)-Hydroxyhexanoyl-CoA <=> trans-Hex-2-enoyl-CoA + H2O (R04749, EC 4.2.1.17). Catalysed by enoyl-CoA hydratase: CJU94_07515.
(23) (S)-Hydroxyhexanoyl-CoA <=> 3-Oxohexanoyl-CoA. (S)-Hydroxyhexanoyl-CoA + NAD+ <=> 3-Oxohexanoyl-CoA + NADH + H+ (R04748, EC 1.1.1.35). Catalysed by 3-hydroxyacyl-CoA dehydrogenase: CJU94_02950, CJU94_11250, CJU94_15360.
(24) 3-Oxohexanoyl-CoA <=> Butanoyl-CoA + Acetyl-CoA. Acetyl-CoA + Butanoyl-CoA <=> CoA + 3-Oxohexanoyl-CoA (R01177, EC 2.3.1.16, 2.3.1.9). Catalysed by acetyl-CoA C-acetyltransferase: CJU94_04245, CJU94_15355, CJU94_15910, CJU94_15940, CJU94_16755, CJU94_25585, CJU94_27560; acetyl-CoA acyltransferase: CJU94_15355, CJU94_02945.
(25) Butanoyl-CoA <=> Crotonoyl-CoA. Butanoyl-CoA + FAD <=> FADH2 + Crotonoyl-CoA (R01175, EC 1.3.8.1, 1.3.8.7, 1.3.99.-). Catalysed by butyryl-CoA dehydrogenase: CJU94_04255; acyl-CoA dehydrogenase: CJU94_16625, CJU94_18405, CJU94_27895, CJU94_29780, CJU94_29805; acyl-CoA dehydrogenase: CJU94_16740.
(26) Crotonoyl-CoA <=> (S)-3-Hydroxybutanoyl-CoA. (S)-3-Hydroxybutanoyl-CoA <=> Crotonoyl-CoA + H2O (R03026, EC 4.2.1.17). Catalysed by enoyl-CoA hydratase: CJU94_07515.
(27) (S)-3-Hydroxybutanoyl-CoA <=> Acetoacetyl-CoA. (S)-3-Hydroxybutanoyl-CoA + NAD+ <=> Acetoacetyl-CoA + NADH + H+ (R01975, EC 1.1.1.35). Catalysed by 3-hydroxyacyl-CoA dehydrogenase: CJU94_02950, CJU94_11250, CJU94_15360.
(28) Acetoacetyl-CoA <=> Acetyl-CoA. 2 Acetyl-CoA <=> CoA + Acetoacetyl-CoA (R00238, EC 2.3.1.16, 2.3.1.9). Catalysed by acetyl-CoA C-acetyltransferase: CJU94_04245, CJU94_15355, CJU94_15910, CJU94_15940, CJU94_16755, CJU94_25585, CJU94_27560; acetyl-CoA acyltransferase: CJU94_15355, CJU94_02945.

Reaction sequence 3 (genes listed for only part of it):
(1) Acetyl-CoA => Malonyl-CoA. ATP + Acetyl-CoA + HCO3- <=> ADP + Orthophosphate + Malonyl-CoA (R00742, EC 6.4.1.2). Catalysed by acetyl-CoA carboxylase, biotin carboxylase subunit: accC (CJU94_07835); acetyl-CoA carboxylase carboxyl transferase subunit alpha: CJU94_12590; acetyl-CoA carboxylase carboxyl transferase subunit beta: CJU94_29265; acetyl-CoA carboxylase biotin carboxyl carrier protein: accB (CJU94_07840).
(2) Malonyl-CoA => Malonyl-[acyl-carrier protein]. Malonyl-CoA + Acyl-carrier protein <=> CoA + Malonyl-[acyl-carrier protein] (R01626, EC 2.3.1.39). Catalysed by [acyl-carrier-protein] S-malonyltransferase: fabD (CJU94_10385).
(3) From the substrate of step 1: Acetyl-CoA => Acetyl-[acyl-carrier protein]. Reaction R01624. No gene is listed for this step.
(4) Acetyl-[acyl-carrier protein] + Malonyl-[acyl-carrier protein] => Acetoacetyl-[acp]. Reaction R04355 (CJU94_09690, CJU94_09710, CJU94_09705, fabF), as in step 1 of reaction sequence 1.
  Alternative to steps 3-4: Acetyl-CoA + Malonyl-[acyl-carrier protein] => Acetoacetyl-[acp]. Acetyl-CoA + Malonyl-[acyl-carrier protein] <=> Acetoacetyl-[acp] + CoA + CO2 (R10707, EC 2.3.1.180). Catalysed by 3-oxoacyl-[acyl-carrier-protein] synthase III: CJU94_10380.

Further reactions:
  Hexadecanoic acid => Palmitoyl-CoA. ATP + Hexadecanoic acid + CoA <=> AMP + Palmitoyl-CoA + Diphosphate (R01280, EC 6.2.1.3). Catalysed by long-chain-fatty-acid---CoA ligase: CJU94_07555, CJU94_08890, CJU94_16760, CJU94_33365.
  Hexadecanoyl-[acp] => 3-Oxostearoyl-[acp]. Hexadecanoyl-[acp] + Malonyl-[acyl-carrier protein] <=> 3-Oxostearoyl-[acp] + Acyl-carrier protein + CO2 (R07762, EC 2.3.1.179, 2.3.1.41). Catalysed by 3-oxoacyl-[acyl-carrier-protein] synthase I: CJU94_09690, CJU94_09710; 3-oxoacyl-[acyl-carrier-protein] synthase II: CJU94_09705, fabF.
  3-Oxostearoyl-[acp] => (3R)-3-Hydroxyoctadecanoyl-[acyl-carrier protein]. 3-Oxostearoyl-[acp] + NADPH + H+ <=> (3R)-3-Hydroxyoctadecanoyl-[acyl-carrier protein] + NADP+ (R07763, EC 1.1.1.100). Catalysed by 3-oxoacyl-[acyl-carrier protein] reductase: fabG, CJU94_09700, CJU94_14525, CJU94_14605, CJU94_16745, CJU94_17950, CJU94_18750, CJU94_29840, CJU94_39925, CJU94_39930.
  (3R)-3-Hydroxyoctadecanoyl-[acyl-carrier protein] => (2E)-Octadecenoyl-[acp]. (3R)-3-Hydroxyoctadecanoyl-[acyl-carrier protein] <=> (2E)-Octadecenoyl-[acp] + H2O (R07764, EC 2.3.1.-, 4.2.1.-). Catalysed by 3-hydroxyacyl-[acyl-carrier-protein] dehydratase: fabZ.
  (2E)-Octadecenoyl-[acp] => Octadecanoyl-[acyl-carrier protein]. (2E)-Octadecenoyl-[acp] + NADH + H+ <=> Octadecanoyl-[acyl-carrier protein] + NAD+ (R07765, EC 1.3.1.9). Catalysed by enoyl-[acyl-carrier protein] reductase I: CJU94_12615, CJU94_15695, CJU94_27595.
  Links Stearoyl-CoA and Oleoyl-CoA. Stearoyl-CoA + 2 Ferrocytochrome b5 + Oxygen + 2 H+ <=> Oleoyl-CoA + 2 Ferricytochrome b5 + 2 H2O (R02222, EC 1.14.19.1). Catalysed by stearoyl-CoA desaturase (Delta-9 desaturase): CJU94_09200, CJU94_30035.

Name of this pathway: Fatty acid metabolism - Paraburkholderia aromaticivorans
KEGG pathway parb01212
Class: Pathway map

Modules complete in this genome:
  beta-Oxidation, acyl-CoA synthesis (M00086)
  Fatty acid biosynthesis, initiation (M00082)
  Fatty acid biosynthesis, elongation (M00083)
  beta-Oxidation (M00087)
